1,5-anhydrofructose degradation in an organism or community that the file does not name
Subsystem of GCA_029023785.1 (dienerlab/2026_strain_course), a genome-scale metabolic model of an organism or community that the file does not name. It holds 7 reactions and 4 genes.

- D-glucose-6-phosphate <=> D-fructose-6-phosphate in the cytosol. D-glucose-6-phosphate aldose-ketose-isomerase (EC 5.3.1.9), encoded by CP118955_1_217 or CP118955_1_891.
- D-mannose-6-phosphate <=> D-fructose-6-phosphate in the cytosol. D-mannose-6-phosphate aldose-ketose-isomerase (EC 5.3.1.8), encoded by CP118955_1_1999.
- beta-D-Glucose 6-phosphate <=> D-fructose-6-phosphate in the cytosol. beta-D-Glucose 6-phosphate ketol-isomerase (EC 5.3.1.9), encoded by CP118955_1_217 or CP118955_1_891.
- ATP + D-Mannose => H+ + ADP + D-mannose-6-phosphate in the cytosol. ATP:D-mannose 6-phosphotransferase (EC 2.7.1.1, 2.7.1.2), encoded by CP118955_1_915.
- D-mannose-6-phosphate <=> 6-O-phosphonato-beta-D-fructofuranose in the cytosol. D-mannose-6-phosphate aldose-ketose-isomerase (EC 5.3.1.8), encoded by CP118955_1_1999.
- 6-O-phosphonato-alpha-D-glucopyranose <=> 6-O-phosphonato-beta-D-fructofuranose in the cytosol. alpha-D-Glucose 6-phosphate ketol-isomerase (EC 5.3.1.9), encoded by CP118955_1_217 or CP118955_1_891.
- D-glucose-6-phosphate <=> beta-D-Glucose 6-phosphate in the cytosol. alpha-D-Glucose 6-phosphate ketol-isomerase (EC 5.3.1.9), encoded by CP118955_1_217 or CP118955_1_891.

Genes: CP118955_1_217, CP118955_1_891, CP118955_1_1999, CP118955_1_915